Path2Models BMID000000141632: Caprolactam degradation
Organism: Vibrio fischeri (strain ATCC 700601 / ES114)
2 reactions and 4 genes.
The model assigns no subsystems; reactions are grouped by the KEGG pathway of their KEGG reaction, so a group may be only a fragment of its pathway. Arrows are two-way because the pipeline did not curate directions.

- H(+) + NADH(2-) + 3-oxoadipyl-CoA(5-) <=> 3-hydroxyadipyl-CoA + NAD(+) in the intracellular. (S)-3-hydroxyacyl-CoA:NAD+ oxidoreductase (EC 1.1.1.157, 1.1.1.35), encoded by fadB [VF_0025] or fadJ [VF_1810] or MetaCyc_GIWP_25_MONOMER or MetaCyc_GIWP_1914_MONOMER.
- H2O + 2,3-didehydroadipoyl-CoA <=> 3-hydroxyadipyl-CoA in the intracellular. (3S)-3-hydroxyacyl-CoA hydro-lyase (EC 4.2.1.17), encoded by fadB [VF_0025] or fadJ [VF_1810].

Genes: fadB, fadJ, MetaCyc_GIWP_25_MONOMER, MetaCyc_GIWP_1914_MONOMER